A KEGG organism pathway
Organism: Streptococcus suis S735 (serotype 2) (Prokaryotes > Bacteria > Bacilli > Streptococcus)
The steps and any description are KEGG's general ones. This genome's genes are matched to them by orthology.

## Genes
  YYK_08025: UDP-N-acetylmuramyl pentapeptide phosphotransferase/UDP-N-acetylglucosamine-1-phosphate transferase [K02851; EC 2.7.8.33, 2.7.8.35]

This pathway is O-Antigen repeat unit biosynthesis - Streptococcus suis S735 (serotype 2).
KEGG pathway sup00542
Class: Metabolism > Glycan biosynthesis and metabolism
